A KEGG organism pathway
Organism: Mycoplasmoides gallisepticum CA06_2006.052-5-2P (Prokaryotes > Bacteria > Mycoplasmatota > Mycoplasmoides) (part 2 of 2)
Projected from a reference pathway through KEGG orthologs, so not all of it need apply to this organism.

Further reactions:
(S)-Methylmalonate semialdehyde <=> Methylmalonate. (S)-Methylmalonate semialdehyde + NAD+ + H2O <=> Methylmalonate + NADH + H+ (R03869, EC 1.2.1.3). Catalysed by aldehyde dehydrogenase (NAD+): HFMG06CAA_5396, HFMG06CAA_5559.
Itaconate <=> Itaconyl-CoA. Succinyl-CoA + Itaconate <=> Succinate + Itaconyl-CoA (R02407, EC 2.8.3.-). Catalysed by itaconate CoA-transferase: ach1 (HFMG06CAA_2996).
GTP <=> Guanosine 3'-diphosphate 5'-triphosphate. ATP + GTP <=> AMP + Guanosine 3'-diphosphate 5'-triphosphate (R00429, EC 2.7.6.5). Catalysed by GTP diphosphokinase / guanosine-3',5'-bis(diphosphate) 3'-diphosphatase: spoT (HFMG06CAA_1438).
Guanosine 3',5'-bis(diphosphate) <=> GDP. Guanosine 3',5'-bis(diphosphate) + H2O <=> GDP + Diphosphate (R00336, EC 3.1.7.2). Catalysed by GTP diphosphokinase / guanosine-3',5'-bis(diphosphate) 3'-diphosphatase: spoT.
GDP <=> GTP. GTP + Pyruvate <=> GDP + Phosphoenolpyruvate (R00430, EC 2.7.1.40). Catalysed by pyruvate kinase: pykF.
Guanine <=> GMP. GMP + Diphosphate <=> Guanine + 5-Phospho-alpha-D-ribose 1-diphosphate (R01229, EC 2.4.2.8). Catalysed by hypoxanthine phosphoribosyltransferase: hpt (HFMG06CAA_0173).
Xanthine <=> Xanthosine 5'-phosphate. Xanthosine 5'-phosphate + Diphosphate <=> Xanthine + 5-Phospho-alpha-D-ribose 1-diphosphate (R02142, EC 2.4.2.8). Catalysed by hypoxanthine phosphoribosyltransferase: hpt.
Xanthosine <=> Xanthine. Xanthosine + Orthophosphate <=> Xanthine + alpha-D-Ribose 1-phosphate (R02297, EC 2.4.2.1). Catalysed by purine-nucleoside phosphorylase: deoD.
Deoxyguanosine <=> Guanine. Deoxyguanosine + Orthophosphate <=> Guanine + 2-Deoxy-D-ribose 1-phosphate (R01969, EC 2.4.2.1). Catalysed by purine-nucleoside phosphorylase: deoD.
Folinic acid <=> 5,10-Methenyltetrahydrofolate. ATP + Folinic acid + H+ <=> ADP + Orthophosphate + 5,10-Methenyltetrahydrofolate (R02301, EC 6.3.3.2). Catalysed by 5-formyltetrahydrofolate cyclo-ligase: HFMG06CAA_3007.
Tetrahydrofolate <=> 10-Formyltetrahydrofolate. L-Methionyl-tRNA + 10-Formyltetrahydrofolate <=> Tetrahydrofolate + N-Formylmethionyl-tRNA (R03940, EC 2.1.2.9). Catalysed by methionyl-tRNA formyltransferase: fmt (HFMG06CAA_0957).
Adenosine <=> Adenine. Adenosine + Orthophosphate <=> Adenine + alpha-D-Ribose 1-phosphate (R01561, EC 2.4.2.1). Catalysed by purine-nucleoside phosphorylase: deoD.
AMP <=> Adenine. AMP + Diphosphate <=> Adenine + 5-Phospho-alpha-D-ribose 1-diphosphate (R00190, EC 2.4.2.7). Catalysed by adenine phosphoribosyltransferase: apt (HFMG06CAA_1474).
dATP <=> dADP. dATP + Pyruvate <=> dADP + Phosphoenolpyruvate (R01138, EC 2.7.1.40). Catalysed by pyruvate kinase: pykF.
dADP <=> dAMP. ATP + dAMP <=> ADP + dADP (R01547, EC 2.7.4.3). Catalysed by adenylate kinase: adk.
Deoxyadenosine <=> Adenine. Deoxyadenosine + Orthophosphate <=> Adenine + 2-Deoxy-D-ribose 1-phosphate (R02557, EC 2.4.2.1). Catalysed by purine-nucleoside phosphorylase: deoD.
1-(5'-Phosphoribosyl)-5-amino-4-imidazolecarboxamide <=> 5-Amino-4-imidazolecarboxyamide. 1-(5'-Phosphoribosyl)-5-amino-4-imidazolecarboxamide + Diphosphate <=> 5-Amino-4-imidazolecarboxyamide + 5-Phospho-alpha-D-ribose 1-diphosphate (R04378, EC 2.4.2.7). Catalysed by adenine phosphoribosyltransferase: apt.
Hypoxanthine <=> Deoxyinosine. Deoxyinosine + Orthophosphate <=> Hypoxanthine + 2-Deoxy-D-ribose 1-phosphate (R02748, EC 2.4.2.1). Catalysed by purine-nucleoside phosphorylase: deoD.
IMP <=> Hypoxanthine. IMP + Diphosphate <=> Hypoxanthine + 5-Phospho-alpha-D-ribose 1-diphosphate (R01132, EC 2.4.2.8). Catalysed by hypoxanthine phosphoribosyltransferase: hpt.
Dimethylallyl diphosphate <=> tRNA containing 6-isopentenyladenosine. Dimethylallyl diphosphate + tRNA adenine <=> Diphosphate + tRNA containing 6-isopentenyladenosine (R01122, EC 2.5.1.75). Catalysed by tRNA dimethylallyltransferase: miaA (HFMG06CAA_1258).
D-Fructose 1-phosphate <=> Glycerone phosphate. D-Fructose 1-phosphate <=> Glycerone phosphate + D-Glyceraldehyde (R02568, EC 4.1.2.13). Catalysed by fructose-bisphosphate aldolase, class II: fba.
D-Fructose <=> D-Fructose 1-phosphate. Protein N(pi)-phospho-L-histidine + D-Fructose <=> Protein histidine + D-Fructose 1-phosphate (R03232, EC 2.7.1.202). Catalysed by fructose PTS system EIIBC or EIIC component: fruA (HFMG06CAA_5185).
alpha-D-Glucose 6-phosphate <=> alpha-D-Glucose. Protein N(pi)-phospho-L-histidine + D-Glucose <=> Protein histidine + alpha-D-Glucose 6-phosphate (R02738, EC 2.7.1.199). Catalysed by glucose PTS system EIICBA or EIICB component: ptsG_1 (HFMG06CAA_0994).
Cytidine <=> Uridine. Cytidine + H2O <=> Uridine + Ammonia (R01878, EC 3.5.4.5). Catalysed by cytidine deaminase: cdd (HFMG06CAA_4572).
CMP <=> Cytidine. ATP + Cytidine <=> ADP + CMP (R00513, EC 2.7.1.48). Catalysed by uridine kinase: udk (HFMG06CAA_3501).
CMP <=> Cytidine. UTP + Cytidine <=> UDP + CMP (R00516). Catalysed by uridine kinase: udk.
CMP <=> Cytidine. GTP + Cytidine <=> GDP + CMP (R00517, EC 2.7.1.48). Catalysed by uridine kinase: udk.
CMP <=> Cytidine. dATP + Cytidine <=> dADP + CMP (R01548). Catalysed by uridine kinase: udk.
CMP <=> Cytidine. dGTP + Cytidine <=> dGDP + CMP (R02091). Catalysed by uridine kinase: udk.
CMP <=> Cytidine. dCTP + Cytidine <=> dCDP + CMP (R02371). Catalysed by uridine kinase: udk.
CMP <=> Cytidine. dUTP + Cytidine <=> dUDP + CMP (R02372). Catalysed by uridine kinase: udk.
CDP <=> CMP. ATP + CMP <=> ADP + CDP (R00512, EC 2.7.4.25). Catalysed by CMP/dCMP kinase: cmk (HFMG06CAA_1197).
dUDP <=> dUMP. ATP + dUMP <=> ADP + dUDP (R02098, EC 2.7.4.9). Catalysed by dTMP kinase: tmk.
dUMP <=> dCMP. dCMP + H2O <=> dUMP + Ammonia (R01663, EC 3.5.4.12). Catalysed by dCMP deaminase: folA_cd (HFMG06CAA_0347).
L-Serine <=> 5,10-Methylenetetrahydromethanopterin. L-Serine + 5,6,7,8-Tetrahydromethanopterin <=> 5,10-Methylenetetrahydromethanopterin + Glycine + H2O (R09099, EC 2.1.2.1). Catalysed by glycine hydroxymethyltransferase: glyA.
UMP <=> Uracil. UMP + Diphosphate <=> Uracil + 5-Phospho-alpha-D-ribose 1-diphosphate (R00966, EC 2.4.2.9). Catalysed by uracil phosphoribosyltransferase: upp (HFMG06CAA_2223).
UMP <=> Uridine. UTP + Uridine <=> UDP + UMP (R00967). Catalysed by uridine kinase: udk.
UMP <=> Uridine. GTP + Uridine <=> GDP + UMP (R00968, EC 2.7.1.48). Catalysed by uridine kinase: udk.
UMP <=> Uridine. ITP + Uridine <=> IDP + UMP (R00970). Catalysed by uridine kinase: udk.
UMP <=> Uridine. dGTP + Uridine <=> dGDP + UMP (R01880). Catalysed by uridine kinase: udk.
UMP <=> Uridine. dTTP + Uridine <=> dTDP + UMP (R02097). Catalysed by uridine kinase: udk.
UMP <=> Uridine. dCTP + Uridine <=> dCDP + UMP (R02327). Catalysed by uridine kinase: udk.
UMP <=> Uridine. dUTP + Uridine <=> dUDP + UMP (R02332). Catalysed by uridine kinase: udk.
Thiamin diphosphate <=> Thiamin monophosphate. Thiamin diphosphate + H2O <=> Thiamin monophosphate + Orthophosphate (R00615, EC 3.6.1.-). Catalysed by ribosome biogenesis GTPase / thiamine phosphate phosphatase: rsgA.
Thiamin diphosphate <=> Thiamin triphosphate. Thiamin diphosphate + ADP <=> Thiamin triphosphate + AMP (R11319, EC 2.7.4.3). Catalysed by adenylate kinase: adk.
D-Glucuronolactone <=> D-Glucarate. D-Glucuronolactone + NAD+ + 2 H2O <=> D-Glucarate + NADH + H+ (R02957, EC 1.2.1.3). Catalysed by aldehyde dehydrogenase (NAD+): HFMG06CAA_5396, HFMG06CAA_5559.
Indole-3-acetaldehyde <=> Indole-3-acetate. Indole-3-acetaldehyde + NAD+ + H2O <=> Indole-3-acetate + NADH + H+ (R02678, EC 1.2.1.3). Catalysed by aldehyde dehydrogenase (NAD+): HFMG06CAA_5396, HFMG06CAA_5559.
Nicotinate D-ribonucleoside <=> Nicotinate. Nicotinate D-ribonucleoside + Orthophosphate <=> Nicotinate + alpha-D-Ribose 1-phosphate + H+ (R02295, EC 2.4.2.1). Catalysed by purine-nucleoside phosphorylase: deoD.
NAD+ <=> NADP+. ATP + NAD+ <=> ADP + NADP+ (R00104, EC 2.7.1.23). Catalysed by NAD+ kinase: ppnK (HFMG06CAA_4276).
dGDP <=> dGTP. dGTP + Pyruvate <=> dGDP + Phosphoenolpyruvate (R01858, EC 2.7.1.40). Catalysed by pyruvate kinase: pykF.
dGDP <=> dGMP. ATP + dGMP <=> ADP + dGDP (R02090, EC 2.7.4.8). Catalysed by guanylate kinase: gmk.
dCDP <=> dCMP. ATP + dCMP <=> ADP + dCDP (R01665, EC 2.7.4.25). Catalysed by CMP/dCMP kinase: cmk.
L-Citrulline <=> L-Arginine. L-Arginine + H2O <=> L-Citrulline + Ammonia (R00552, EC 3.5.3.6). Catalysed by arginine deiminase: arcA (HFMG06CAA_2518), arcA (HFMG06CAA_3500).
Thymine <=> Thymidine. Thymidine + Orthophosphate <=> Thymine + 2-Deoxy-D-ribose 1-phosphate (R01570, EC 2.4.2.4). Catalysed by thymidine phosphorylase: deoA (HFMG06CAA_4582).
Thymidine <=> dTMP. ATP + Thymidine <=> ADP + dTMP (R01567, EC 2.7.1.21). Catalysed by thymidine kinase: tdk (HFMG06CAA_5166).
Galactosylceramide <=> GM4. Galactosylceramide + N-Acetylneuraminate <=> GM4 + H2O (R04018, EC 3.2.1.18). Catalysed by sialidase-1: HFMG06CAA_4433.
Propanoate <=> Propanoyl phosphate. ATP + Propanoate <=> ADP + Propanoyl phosphate (R01353, EC 2.7.2.1). Catalysed by acetate kinase: ackA.
D-Tagatose 6-phosphate <=> D-Tagatose 1,6-bisphosphate. D-Tagatose 6-phosphate + ATP <=> D-Tagatose 1,6-bisphosphate + ADP (R03236, EC 2.7.1.11). Catalysed by 6-phosphofructokinase 1: pfkA.
D-Tagatose 6-phosphate <=> D-Tagatose 1,6-bisphosphate. CTP + D-Tagatose 6-phosphate <=> CDP + D-Tagatose 1,6-bisphosphate (R03237, EC 2.7.1.11). Catalysed by 6-phosphofructokinase 1: pfkA.
D-Tagatose 6-phosphate <=> D-Tagatose 1,6-bisphosphate. UTP + D-Tagatose 6-phosphate <=> UDP + D-Tagatose 1,6-bisphosphate (R03238, EC 2.7.1.11). Catalysed by 6-phosphofructokinase 1: pfkA.
D-Tagatose 6-phosphate <=> D-Tagatose 1,6-bisphosphate. ITP + D-Tagatose 6-phosphate <=> IDP + D-Tagatose 1,6-bisphosphate (R03239, EC 2.7.1.11). Catalysed by 6-phosphofructokinase 1: pfkA.
4-Aminobutyraldehyde <=> 4-Aminobutanoate. 4-Aminobutyraldehyde + NADP+ + H2O <=> 4-Aminobutanoate + NADPH + H+ (R01986, EC 1.2.1.3). Catalysed by aldehyde dehydrogenase (NAD+): HFMG06CAA_5396, HFMG06CAA_5559.
4-Aminobutyraldehyde <=> 4-Aminobutanoate. 4-Aminobutyraldehyde + NAD+ + H2O <=> 4-Aminobutanoate + NADH + H+ (R02549, EC 1.2.1.3). Catalysed by aldehyde dehydrogenase (NAD+): HFMG06CAA_5396, HFMG06CAA_5559.
3'-Phosphoadenylyl sulfate <=> Adenylyl sulfate. 3'-Phosphoadenylyl sulfate + H2O <=> Adenylyl sulfate + Orthophosphate (R00508, EC 3.1.3.7). Catalysed by bifunctional oligoribonuclease and PAP phosphatase NrnA: HFMG06CAA_0265, HFMG06CAA_3850.
sn-Glycerol 3-phosphate <=> Glycerone phosphate. sn-Glycerol 3-phosphate + NAD+ <=> Glycerone phosphate + NADH + H+ (R00842, EC 1.1.1.94). Catalysed by glycerol-3-phosphate dehydrogenase (NAD(P)+): gpsA (HFMG06CAA_2125).
sn-Glycerol 3-phosphate <=> Glycerone phosphate. sn-Glycerol 3-phosphate + NADP+ <=> Glycerone phosphate + NADPH + H+ (R00844, EC 1.1.1.94). Catalysed by glycerol-3-phosphate dehydrogenase (NAD(P)+): gpsA.
sn-Glycerol 3-phosphate <=> Glycerone phosphate. sn-Glycerol 3-phosphate + Oxygen <=> Glycerone phosphate + Hydrogen peroxide (R00846, EC 1.1.3.21). Catalysed by glycerol-3-phosphate oxidase: glpO (HFMG06CAA_0098).
sn-Glycerol 3-phosphate <=> Glycerol. ATP + Glycerol <=> ADP + sn-Glycerol 3-phosphate (R00847, EC 2.7.1.30). Catalysed by glycerol kinase: glpK (HFMG06CAA_0093).
sn-Glycerol 3-phosphate <=> 1-Acyl-sn-glycerol 3-phosphate. Acyl phosphate + sn-Glycerol 3-phosphate <=> 1-Acyl-sn-glycerol 3-phosphate + Orthophosphate (R12241, EC 2.3.1.275). Catalysed by acyl phosphate:glycerol-3-phosphate acyltransferase: HFMG06CAA_3049.
CDP-diacylglycerol <=> Phosphatidylglycerophosphate. CDP-diacylglycerol + sn-Glycerol 3-phosphate <=> CMP + Phosphatidylglycerophosphate (R01801, EC 2.7.8.5). Catalysed by CDP-diacylglycerol---glycerol-3-phosphate 3-phosphatidyltransferase: pgsA (HFMG06CAA_1978).
D-Glucose 6-phosphate <=> D-Fructose 6-phosphate (R00771, EC 5.3.1.9). Catalysed by glucose-6-phosphate isomerase: pgi.
Cys-Gly <=> Glycine + L-Cysteine. Cys-Gly + H2O <=> L-Cysteine + Glycine (R00899, EC 3.4.11.1). Catalysed by leucyl aminopeptidase: pepA (HFMG06CAA_3542).
R-S-Cysteinylglycine <=> S-Substituted L-cysteine. R-S-Cysteinylglycine + H2O <=> S-Substituted L-cysteine + Glycine (R04951, EC 3.4.11.1). Catalysed by leucyl aminopeptidase: pepA.
L-Asparagine <=> L-Aspartate. ATP + L-Aspartate + Ammonia <=> AMP + Diphosphate + L-Asparagine (R00483, EC 6.3.1.1). Catalysed by aspartate--ammonia ligase: asnA (HFMG06CAA_4893).
Imidazole-4-acetaldehyde <=> Imidazole-4-acetate. Imidazole-4-acetaldehyde + NAD+ + H2O <=> Imidazole-4-acetate + NADH + H+ (R04065, EC 1.2.1.3). Catalysed by aldehyde dehydrogenase (NAD+): HFMG06CAA_5396, HFMG06CAA_5559.
Nicotinamide-beta-riboside <=> Nicotinamide. Nicotinamide-beta-riboside + Orthophosphate <=> Nicotinamide + alpha-D-Ribose 1-phosphate (R02294, EC 2.4.2.1). Catalysed by purine-nucleoside phosphorylase: deoD.
Nicotinamide D-ribonucleotide <=> NAD+. ATP + Nicotinamide D-ribonucleotide <=> Diphosphate + NAD+ (R00137, EC 2.7.7.18). Catalysed by nicotinate-nucleotide adenylyltransferase: nadD.
Nicotinamide D-ribonucleotide <=> Nicotinamide. Nicotinamide D-ribonucleotide + Diphosphate <=> Nicotinamide + 5-Phospho-alpha-D-ribose 1-diphosphate (R01271, EC 2.4.2.12). Catalysed by nicotinamide phosphoribosyltransferase: HFMG06CAA_4905.
Deoxycytidine <=> Deoxyuridine. Deoxycytidine + H2O <=> Deoxyuridine + Ammonia (R02485, EC 3.5.4.5). Catalysed by cytidine deaminase: cdd.
Deoxyuridine <=> dUMP. ATP + Deoxyuridine <=> ADP + dUMP (R02099, EC 2.7.1.21). Catalysed by thymidine kinase: tdk.
Deoxyuridine <=> Uracil. Deoxyuridine + Orthophosphate <=> Uracil + 2-Deoxy-D-ribose 1-phosphate (R02484, EC 2.4.2.4, 2.4.2.1). Catalysed by thymidine phosphorylase: deoA; purine-nucleoside phosphorylase: deoD.
beta-D-Fructose 6-phosphate <=> alpha-D-Glucose 6-phosphate. alpha-D-Glucose 6-phosphate <=> beta-D-Fructose 6-phosphate (R02740, EC 5.3.1.9). Catalysed by glucose-6-phosphate isomerase: pgi.
2-Deoxy-D-ribose 5-phosphate <=> D-Glyceraldehyde 3-phosphate. 2-Deoxy-D-ribose 5-phosphate <=> D-Glyceraldehyde 3-phosphate + Acetaldehyde (R01066, EC 4.1.2.4). Catalysed by deoxyribose-phosphate aldolase: deoC_2 (HFMG06CAA_4584).
3-Mercaptolactate <=> Mercaptopyruvate. 3-Mercaptolactate + NAD+ <=> Mercaptopyruvate + NADH + H+ (R03104, EC 1.1.1.27). Catalysed by L-lactate dehydrogenase: ldh.
4-Trimethylammoniobutanal <=> 4-Trimethylammoniobutanoate. 4-Trimethylammoniobutanal + NAD+ + H2O <=> 4-Trimethylammoniobutanoate + NADH + H+ (R03283, EC 1.2.1.3). Catalysed by aldehyde dehydrogenase (NAD+): HFMG06CAA_5396, HFMG06CAA_5559.
2',3'-Cyclic AMP <=> 3'-AMP. 2',3'-Cyclic AMP + H2O <=> 3'-AMP (R03537, EC 3.1.4.16). Catalysed by 2',3'-cyclic-nucleotide 2'-phosphodiesterase: HFMG06CAA_3005.
2',3'-Cyclic UMP <=> 3'-UMP. 2',3'-Cyclic UMP + H2O <=> 3'-UMP (R03538, EC 3.1.4.16). Catalysed by 2',3'-cyclic-nucleotide 2'-phosphodiesterase: HFMG06CAA_3005.
D-Allose 6-phosphate <=> D-Allulose 6-phosphate (R09030, EC 5.3.1.6). Catalysed by ribose 5-phosphate isomerase B: rpiB.
L-Selenocysteine <=> L-Alanine + Hydrogen selenide. L-Selenocysteine + Reduced acceptor <=> Hydrogen selenide + L-Alanine + Acceptor (R03599, EC 4.4.1.16). Catalysed by cysteine desulfurase / selenocysteine lyase: csdB (HFMG06CAA_2101).
Glutaminyl-tRNA <=> L-Glutamyl-tRNA(Gln). Glutaminyl-tRNA + L-Glutamate + Orthophosphate + ADP <=> L-Glutamyl-tRNA(Gln) + L-Glutamine + ATP + H2O (R03905, EC 6.3.5.7). Catalysed by aspartyl-tRNA(Asn)/glutamyl-tRNA(Gln) amidotransferase subunit A: gatA (HFMG06CAA_4850); aspartyl-tRNA(Asn)/glutamyl-tRNA(Gln) amidotransferase subunit B: gatB (HFMG06CAA_4842).
L-Glutamyl-tRNA(Gln) <=> L-Glutamate. ATP + L-Glutamate + tRNA(Gln) <=> AMP + Diphosphate + L-Glutamyl-tRNA(Gln) (R03651, EC 6.1.1.24). Catalysed by nondiscriminating glutamyl-tRNA synthetase: gltX.
2',3'-Cyclic CMP <=> 3'-CMP. 2',3'-Cyclic CMP + H2O <=> 3'-CMP (R03929, EC 3.1.4.16). Catalysed by 2',3'-cyclic-nucleotide 2'-phosphodiesterase: HFMG06CAA_3005.
GM3 <=> Lactosylceramide. Lactosylceramide + N-Acetylneuraminate <=> GM3 + H2O (R03491, EC 3.2.1.18). Catalysed by sialidase-1: HFMG06CAA_4433.
5-Hydroxyindoleacetaldehyde <=> 5-Hydroxyindoleacetate. 5-Hydroxyindoleacetaldehyde + NAD+ + H2O <=> 5-Hydroxyindoleacetate + H+ + NADH (R04903, EC 1.2.1.3). Catalysed by aldehyde dehydrogenase (NAD+): HFMG06CAA_5396, HFMG06CAA_5559.
L-Selenomethionine <=> Selenomethionyl-tRNA(Met). ATP + L-Selenomethionine + tRNA(Met) <=> AMP + Diphosphate + Selenomethionyl-tRNA(Met) (R04773, EC 6.1.1.10). Catalysed by methionyl-tRNA synthetase: metG (HFMG06CAA_1183).
2',3'-Cyclic GMP <=> Guanosine 3'-phosphate. 2',3'-Cyclic GMP + H2O <=> Guanosine 3'-phosphate (R05135, EC 3.1.4.16). Catalysed by 2',3'-cyclic-nucleotide 2'-phosphodiesterase: HFMG06CAA_3005.
trans-3-Chloroacrylic acid <=> trans-3-Chloroallyl aldehyde. trans-3-Chloroallyl aldehyde + H2O <=> trans-3-Chloroacrylic acid + 2 H+ (R05237, EC 1.2.1.3). Catalysed by aldehyde dehydrogenase (NAD+): HFMG06CAA_5396, HFMG06CAA_5559.
cis-3-Chloroacrylic acid <=> cis-3-Chloroallyl aldehyde. cis-3-Chloroallyl aldehyde + H2O <=> cis-3-Chloroacrylic acid + 2 H+ (R05238, EC 1.2.1.3). Catalysed by aldehyde dehydrogenase (NAD+): HFMG06CAA_5396, HFMG06CAA_5559.
Chloroacetic acid <=> Chloroacetaldehyde. Chloroacetaldehyde + NAD+ + H2O <=> Chloroacetic acid + NADH + H+ (R05286, EC 1.2.1.3). Catalysed by aldehyde dehydrogenase (NAD+): HFMG06CAA_5396, HFMG06CAA_5559.
(R)-Lipoate <=> Lipoyl-AMP. ATP + (R)-Lipoate <=> Diphosphate + Lipoyl-AMP (R07770, EC 6.3.1.20). Catalysed by lipoate---protein ligase: lplA.
(R)-Lipoate <=> Enzyme N6-(lipoyl)lysine. ATP + (R)-Lipoate + [Lipoyl-carrier protein]-L-lysine <=> Protein N6-(lipoyl)lysine + AMP + Diphosphate (R11143, EC 6.3.1.20). Catalysed by lipoate---protein ligase: lplA.
Acyl-[acyl-carrier protein] <=> Acyl phosphate. Acyl-[acyl-carrier protein] + Orthophosphate <=> Acyl phosphate + Acyl-carrier protein (R12240, EC 2.3.1.274). Catalysed by phosphate acyltransferase: plsX (HFMG06CAA_3818).
(R)-Lipoate <=> Lipoylprotein. ATP + (R)-Lipoate + Glycine cleavage system H <=> Lipoylprotein + AMP + Diphosphate (R12433, EC 6.3.1.20). Catalysed by lipoate---protein ligase: lplA.
Dihydrolipoate <=> Dihydrolipoyl-AMP. ATP + Dihydrolipoate <=> Dihydrolipoyl-AMP + Diphosphate (R12434). Catalysed by lipoate---protein ligase: lplA.

Other genes on the map:
atpB (HFMG06CAA_2241): ATP synthase F0 a chain [K02108]
atpF (HFMG06CAA_2249): ATP synthase B chain [K02109]
atpE (HFMG06CAA_2248): ATP synthase C chain [K02110]
atpA (HFMG06CAA_2258): ATP synthase F1 subunit alpha [K02111; EC 7.1.2.2, 7.2.2.1]
aptA (HFMG06CAA_5116): F0F1 ATP synthase subunit alpha [K02111; EC 7.1.2.2, 7.2.2.1]
atpD (HFMG06CAA_2276): ATP synthase F1 subunit beta [K02112; EC 7.1.2.2, 7.2.2.1]
atpD (HFMG06CAA_5511): F0F1 ATP synthase subunit beta domain protein [K02112; EC 7.1.2.2, 7.2.2.1]
atpH (HFMG06CAA_2253): ATP synthase F1 delta chain [K02113]
atpC (HFMG06CAA_2289): ATP synthase F1 epsilon chain [K02114]
atpG (HFMG06CAA_2267): ATP synthase F1 gamma chain [K02115]

This pathway is Metabolic pathways - Mycoplasmoides gallisepticum CA06_2006.052-5-2P.
KEGG pathway mgac01100

Modules complete in this genome:
Glycolysis, core module involving three-carbon compounds (M00002)
PRPP biosynthesis, ribose-5P => PRPP (M00005)
F-type ATPase, prokaryotes and chloroplasts (M00157)
Phosphate acetyltransferase-acetate kinase pathway, acetyl-CoA => acetate (M00579)
Pyruvate oxidation, pyruvate => acetyl-CoA (M00307)

Related pathways:
Glycolysis / Gluconeogenesis; Citrate cycle (TCA cycle); Pentose phosphate pathway; Fructose and mannose metabolism; Oxidative phosphorylation; Purine metabolism; Pyrimidine metabolism; Glycine, serine and threonine metabolism; Cysteine and methionine metabolism; Valine, leucine and isoleucine degradation; Lysine degradation; Arginine and proline metabolism; Tryptophan metabolism; Taurine and hypotaurine metabolism; Selenocompound metabolism; Cyanoamino acid metabolism; Glutathione metabolism; Other glycan degradation; Amino sugar and nucleotide sugar metabolism; O-Antigen nucleotide sugar biosynthesis; Glycerolipid metabolism; Glycerophospholipid metabolism; Sphingolipid metabolism; Pyruvate metabolism; Chloroalkane and chloroalkene degradation; Glyoxylate and dicarboxylate metabolism; Propanoate metabolism; One carbon pool by folate; Methane metabolism; Carbon fixation by Calvin cycle; Other carbon fixation pathways; Thiamine metabolism; Nicotinate and nicotinamide metabolism; Pantothenate and CoA biosynthesis; Lipoic acid metabolism; Folate biosynthesis; Porphyrin metabolism; Terpenoid backbone biosynthesis
